Organism: Homo sapiens
Category: Metabolite Pathway / Metabolic

Summary:
A triglyceride (TG, triacylglycerol, TAG, or triacylglyceride) is an ester derived from glycerol and three fatty acids. Triglycerides are the main constituents of body fat in humans and other animals, as well as vegetable fat. They are also present in the blood to enable the bidirectional transference of adipose fat and blood glucose from the liver, and are a major component of human skin oils. (Wikipedia) De novo biosynthesis of triglycerides is also known as the phosphatidic acid pathway, and it is mainly associated with the liver and adipose tissue. All membrane-localized enzymes are coloured dark green in the image. First, dihydroxyacetone phosphate (or glycerone phosphate) from glycolysis is used by the cytosolic enzyme glycerol-3-phosphate dehydrogenase [NAD(+)] to synthesize sn-glycerol 3-phosphate. Second, the mitochondrial outer membrane enzyme glycerol-3-phosphate acyltransferase esterifies an acyl-group to the sn-1 position of sn-glycerol 3-phosphate to form 1-acyl-sn-glycerol 3-phosphate (lysophosphatidic acid or LPA). The next three steps are localized to the endoplasmic reticulum membrane. The enzyme 1-acyl-sn-glycerol-3-phosphate acyltransferase converts LPA into phosphatidic acid (1,2-diacyl-sn-glycerol 3-phosphate) by esterifying an acyl-group to the sn-2 position of the glycerol backbone. Next, magnesium-dependent phosphatidate phosphatase catalyzes the conversion of phosphatidic acid into diacylglycerol. Last, the enzyme diacylglycerol O-acyltransferase synthesizes triacylglycerol from diacylglycerol and a fatty acyl-CoA.

Reactions and transport:
1. NADH + Dihydroxyacetone phosphate + Hydrogen Ion => NAD + Glycerol 3-phosphate; catalysed by Glycerol-3-phosphate dehydrogenase [NAD(+)], cytoplasmic (GPD1)
2. Docosadienoyl-CoA + Glycerol 3-phosphate => Coenzyme A + LPA(22:2(13Z,16Z)/0:0); catalysed by Glycerol-3-phosphate acyltransferase 1, mitochondrial (GPAM)
3. LPA(22:2(13Z,16Z)/0:0) + Palmitoleyl-CoA => Coenzyme A + PA(22:2(13Z,16Z)/16:1(9Z)); catalysed by 1-acyl-sn-glycerol-3-phosphate acyltransferase alpha (AGPAT1)
4. Water + PA(22:2(13Z,16Z)/16:1(9Z)) => Phosphate + DG(22:2(13Z,16Z)/16:1(9Z)/0:0); catalysed by Phosphatidate phosphatase LPIN1 (LPIN1)
5. Stearidonoyl-CoA + DG(22:2(13Z,16Z)/16:1(9Z)/0:0) => Coenzyme A + TG(22:2(13Z,16Z)/16:1(9Z)/18:4(6Z,9Z,12Z,15Z)); catalysed by Diacylglycerol O-acyltransferase 1 (DGAT1)

Linked pathways:
Glycolysis via Dihydroxyacetone phosphate

Proteins:
Glycerol-3-phosphate acyltransferase 1, mitochondrial (GPAM, Q9HCL2); Glycerol-3-phosphate dehydrogenase [NAD(+)], cytoplasmic (GPD1, P21695); 1-acyl-sn-glycerol-3-phosphate acyltransferase alpha (AGPAT1, Q99943); Diacylglycerol O-acyltransferase 1 (DGAT1, O75907); Phosphatidate phosphatase LPIN1 (LPIN1, Q14693)

Metabolites:
Coenzyme A; DG(22:2(13Z,16Z)/16:1(9Z)/0:0); Dihydroxyacetone phosphate; Docosadienoyl-CoA; Glycerol 3-phosphate; Hydrogen Ion; LPA(22:2(13Z,16Z)/0:0); NAD; NADH; PA(22:2(13Z,16Z)/16:1(9Z)); Palmitoleyl-CoA; Phosphate; Stearidonoyl-CoA; TG(22:2(13Z,16Z)/16:1(9Z)/18:4(6Z,9Z,12Z,15Z)); Water

References:
PMID 18238778, PMID 21873652, PMID 16214399, PMID 8944226, PMID 24549054, PMID 7772607, PMID 14702039, PMID 17974005

Pathway: De Novo Triacylglycerol Biosynthesis TG(22:2(13Z,16Z)/16:1(9Z)/18:4(6Z,9Z,12Z,15Z)) (SMP0025051, PW025926)